Pathway: Metabolic pathways - Nocardiopsis changdeensis (part 1 of 8)
KEGG pathway ncg01100
Organism: Nocardiopsis changdeensis (Prokaryotes > Bacteria > Actinomycetota > Nocardiopsis)
Derived from the reference map by orthology, which does not show that the pathway is active here.
Only part of this genome's gene assignments is listed here.
Class: Pathway map

## Pentose phosphate pathway (Pentose phosphate cycle) (module M00004, complete in this genome)
1) beta-D-Glucose 6-phosphate <=> D-Glucono-1,5-lactone 6-phosphate. beta-D-Glucose 6-phosphate + NADP+ <=> D-Glucono-1,5-lactone 6-phosphate + NADPH + H+ (R02736, EC 1.1.1.363, 1.1.1.49). Catalysed by glucose-6-phosphate 1-dehydrogenase: KGD84_10350, zwf (KGD84_31000). Alternatively: beta-D-Glucose 6-phosphate + NAD+ <=> D-Glucono-1,5-lactone 6-phosphate + NADH + H+ (R10907, EC 1.1.1.363). Catalysed by glucose-6-phosphate 1-dehydrogenase: KGD84_10350, zwf.
2) D-Glucono-1,5-lactone 6-phosphate <=> 6-Phospho-D-gluconate. D-Glucono-1,5-lactone 6-phosphate + H2O <=> 6-Phospho-D-gluconate (R02035, EC 3.1.1.31). Catalysed by 6-phosphogluconolactonase: pgl (KGD84_10340).
3) 6-Phospho-D-gluconate <=> D-Ribulose 5-phosphate. 6-Phospho-D-gluconate + NADP+ <=> D-Ribulose 5-phosphate + CO2 + NADPH + H+ (R01528, EC 1.1.1.44). Catalysed by 6-phosphogluconate dehydrogenase: gndA (KGD84_18170), gnd (KGD84_31705). Alternatively: 6-Phospho-D-gluconate + NAD+ <=> D-Ribulose 5-phosphate + CO2 + NADH + H+ (R10221, EC 1.1.1.343). Catalysed by 6-phosphogluconate dehydrogenase: gndA, gnd.
4) D-Ribulose 5-phosphate <=> D-Xylulose 5-phosphate (R01529, EC 5.1.3.1). Catalysed by ribulose-phosphate 3-epimerase: rpe (KGD84_23170).
5) From the product of step 3: D-Ribulose 5-phosphate <=> D-Ribose 5-phosphate. D-Ribose 5-phosphate <=> D-Ribulose 5-phosphate (R01056, EC 5.3.1.6). Catalysed by ribose 5-phosphate isomerase B: KGD84_07875.
6) D-Ribose 5-phosphate + D-Xylulose 5-phosphate <=> Sedoheptulose 7-phosphate + D-Glyceraldehyde 3-phosphate. Sedoheptulose 7-phosphate + D-Glyceraldehyde 3-phosphate <=> D-Ribose 5-phosphate + D-Xylulose 5-phosphate (R01641, EC 2.2.1.1). Catalysed by transketolase: KGD84_04540, KGD84_10360.
7) Sedoheptulose 7-phosphate + D-Glyceraldehyde 3-phosphate <=> D-Erythrose 4-phosphate + D-Fructose 6-phosphate (R08575, EC 2.2.1.2). Catalysed by transaldolase: tal (KGD84_10355).
8) D-Erythrose 4-phosphate + D-Xylulose 5-phosphate <=> D-Fructose 6-phosphate + D-Glyceraldehyde 3-phosphate. D-Fructose 6-phosphate + D-Glyceraldehyde 3-phosphate <=> D-Erythrose 4-phosphate + D-Xylulose 5-phosphate (R01067, EC 2.2.1.1). Catalysed by transketolase: KGD84_04540, KGD84_10360.
9) D-Fructose 6-phosphate <=> alpha-D-Glucose 6-phosphate. alpha-D-Glucose 6-phosphate <=> D-Fructose 6-phosphate (R13199, EC 5.3.1.9). Catalysed by glucose-6-phosphate isomerase: pgi (KGD84_12200).
10) alpha-D-Glucose 6-phosphate <=> beta-D-Glucose 6-phosphate (R02739, EC 5.3.1.9). Catalysed by glucose-6-phosphate isomerase: pgi.

## Valine/isoleucine biosynthesis, pyruvate => valine / 2-oxobutanoate => isoleucine (module M00019, complete in this genome)
1) Pyruvate <=> (S)-2-Acetolactate. (S)-2-Acetolactate + CO2 <=> 2 Pyruvate (R00226, EC 2.2.1.6). Catalysed by acetolactate synthase I/II/III large subunit: KGD84_22905, KGD84_26725; acetolactate synthase I/III small subunit: ilvN (KGD84_26720).
2) (S)-2-Acetolactate <=> 3-Hydroxy-3-methyl-2-oxobutanoic acid (R05071, EC 1.1.1.86). Catalysed by ketol-acid reductoisomerase: ilvC (KGD84_26715).
3) 3-Hydroxy-3-methyl-2-oxobutanoic acid => (R)-2,3-Dihydroxy-3-methylbutanoate. (R)-2,3-Dihydroxy-3-methylbutanoate + NADP+ <=> 3-Hydroxy-3-methyl-2-oxobutanoic acid + NADPH + H+ (R04440, EC 1.1.1.86). Catalysed by ketol-acid reductoisomerase: ilvC.
- Alternative to steps 2-3: (S)-2-Acetolactate => (R)-2,3-Dihydroxy-3-methylbutanoate. (R)-2,3-Dihydroxy-3-methylbutanoate + NADP+ <=> (S)-2-Acetolactate + NADPH + H+ (R04439, EC 1.1.1.86). Catalysed by ketol-acid reductoisomerase: ilvC.
4) (R)-2,3-Dihydroxy-3-methylbutanoate <=> 3-Methyl-2-oxobutanoic acid. (R)-2,3-Dihydroxy-3-methylbutanoate <=> 3-Methyl-2-oxobutanoic acid + H2O (R04441, EC 4.2.1.9). Catalysed by dihydroxy-acid dehydratase: ilvD (KGD84_07825).
5) 3-Methyl-2-oxobutanoic acid <=> L-Valine. L-Valine + 2-Oxoglutarate <=> 3-Methyl-2-oxobutanoic acid + L-Glutamate (R01214, EC 2.6.1.42). Catalysed by branched-chain amino acid aminotransferase: KGD84_08835, KGD84_26670.
6) New starting compound: 2-Oxobutanoate <=> (S)-2-Aceto-2-hydroxybutanoate. Pyruvate + 2-Oxobutanoate <=> (S)-2-Aceto-2-hydroxybutanoate + CO2 (R08648, EC 2.2.1.6). Catalysed by acetolactate synthase I/II/III large subunit: KGD84_22905, KGD84_26725; acetolactate synthase I/III small subunit: ilvN.
7) (S)-2-Aceto-2-hydroxybutanoate <=> (R)-3-Hydroxy-3-methyl-2-oxopentanoate (R05069, EC 1.1.1.86). Catalysed by ketol-acid reductoisomerase: ilvC.
8) (R)-3-Hydroxy-3-methyl-2-oxopentanoate => (R)-2,3-Dihydroxy-3-methylpentanoate. (R)-2,3-Dihydroxy-3-methylpentanoate + NADP+ <=> (R)-3-Hydroxy-3-methyl-2-oxopentanoate + NADPH + H+ (R05068, EC 1.1.1.86). Catalysed by ketol-acid reductoisomerase: ilvC.
9) (R)-2,3-Dihydroxy-3-methylpentanoate <=> (S)-3-Methyl-2-oxopentanoic acid. (R)-2,3-Dihydroxy-3-methylpentanoate <=> (S)-3-Methyl-2-oxopentanoic acid + H2O (R05070, EC 4.2.1.9). Catalysed by dihydroxy-acid dehydratase: ilvD.
10) (S)-3-Methyl-2-oxopentanoic acid <=> L-Isoleucine. L-Isoleucine + 2-Oxoglutarate <=> (S)-3-Methyl-2-oxopentanoic acid + L-Glutamate (R02199, EC 2.6.1.42). Catalysed by branched-chain amino acid aminotransferase: KGD84_08835, KGD84_26670.

## De novo purine biosynthesis, PRPP + glutamine => IMP (module M00048, complete in this genome)
1) 5-Phospho-alpha-D-ribose 1-diphosphate + L-Glutamine <=> 5-Phosphoribosylamine. 5-Phosphoribosylamine + Diphosphate + L-Glutamate <=> L-Glutamine + 5-Phospho-alpha-D-ribose 1-diphosphate + H2O (R01072, EC 2.4.2.14). Catalysed by amidophosphoribosyltransferase: KGD84_02630.
2) 5-Phosphoribosylamine <=> 5'-Phosphoribosylglycinamide. ATP + 5-Phosphoribosylamine + Glycine <=> ADP + Orthophosphate + 5'-Phosphoribosylglycinamide (R04144, EC 6.3.4.13). Catalysed by phosphoribosylamine---glycine ligase: purD (KGD84_30840).
3) 5'-Phosphoribosylglycinamide <=> 5'-Phosphoribosyl-N-formylglycinamide. 10-Formyltetrahydrofolate + 5'-Phosphoribosylglycinamide <=> Tetrahydrofolate + 5'-Phosphoribosyl-N-formylglycinamide (R04325, EC 2.1.2.2). Catalysed by phosphoribosylglycinamide formyltransferase 1: KGD84_04725.
4) 5'-Phosphoribosyl-N-formylglycinamide <=> 2-(Formamido)-N1-(5'-phosphoribosyl)acetamidine. ATP + 5'-Phosphoribosyl-N-formylglycinamide + L-Glutamine + H2O <=> ADP + Orthophosphate + 2-(Formamido)-N1-(5'-phosphoribosyl)acetamidine + L-Glutamate (R04463, EC 6.3.5.3). Catalysed by phosphoribosylformylglycinamidine synthase subunit PurS: purS (KGD84_01395); phosphoribosylformylglycinamidine synthase subunit PurQ / glutaminase: purQ (KGD84_01385); phosphoribosylformylglycinamidine synthase subunit PurL: purL (KGD84_01375).
5) 2-(Formamido)-N1-(5'-phosphoribosyl)acetamidine <=> Aminoimidazole ribotide. ATP + 2-(Formamido)-N1-(5'-phosphoribosyl)acetamidine <=> ADP + Orthophosphate + Aminoimidazole ribotide (R04208, EC 6.3.3.1). Catalysed by phosphoribosylformylglycinamidine cyclo-ligase: KGD84_02625.
6) Aminoimidazole ribotide <=> 5-Carboxyamino-1-(5-phospho-D-ribosyl)imidazole. ATP + Aminoimidazole ribotide + HCO3- <=> ADP + Orthophosphate + 5-Carboxyamino-1-(5-phospho-D-ribosyl)imidazole (R07404, EC 6.3.4.18). Catalysed by 5-(carboxyamino)imidazole ribonucleotide synthase: KGD84_05080.
7) 5-Carboxyamino-1-(5-phospho-D-ribosyl)imidazole <=> 1-(5-Phospho-D-ribosyl)-5-amino-4-imidazolecarboxylate (R07405, EC 5.4.99.18). Catalysed by 5-(carboxyamino)imidazole ribonucleotide mutase: purE (KGD84_05085).
8) 1-(5-Phospho-D-ribosyl)-5-amino-4-imidazolecarboxylate <=> 1-(5'-Phosphoribosyl)-5-amino-4-(N-succinocarboxamide)-imidazole. ATP + 1-(5-Phospho-D-ribosyl)-5-amino-4-imidazolecarboxylate + L-Aspartate <=> ADP + Orthophosphate + 1-(5'-Phosphoribosyl)-5-amino-4-(N-succinocarboxamide)-imidazole (R04591, EC 6.3.2.6). Catalysed by phosphoribosylaminoimidazole-succinocarboxamide synthase: KGD84_30845.
9) 1-(5'-Phosphoribosyl)-5-amino-4-(N-succinocarboxamide)-imidazole <=> 1-(5'-Phosphoribosyl)-5-amino-4-imidazolecarboxamide. 1-(5'-Phosphoribosyl)-5-amino-4-(N-succinocarboxamide)-imidazole <=> Fumarate + 1-(5'-Phosphoribosyl)-5-amino-4-imidazolecarboxamide (R04559, EC 4.3.2.2). Catalysed by adenylosuccinate lyase: KGD84_13755.
10) 1-(5'-Phosphoribosyl)-5-amino-4-imidazolecarboxamide <=> 1-(5'-Phosphoribosyl)-5-formamido-4-imidazolecarboxamide. 10-Formyltetrahydrofolate + 1-(5'-Phosphoribosyl)-5-amino-4-imidazolecarboxamide <=> Tetrahydrofolate + 1-(5'-Phosphoribosyl)-5-formamido-4-imidazolecarboxamide (R04560, EC 2.1.2.3). Catalysed by phosphoribosylaminoimidazolecarboxamide formyltransferase / IMP cyclohydrolase: purH (KGD84_04730).
11) 1-(5'-Phosphoribosyl)-5-formamido-4-imidazolecarboxamide <=> IMP. IMP + H2O <=> 1-(5'-Phosphoribosyl)-5-formamido-4-imidazolecarboxamide (R01127, EC 3.5.4.10). Catalysed by phosphoribosylaminoimidazolecarboxamide formyltransferase / IMP cyclohydrolase: purH.

## Glycolysis (Embden-Meyerhof pathway), glucose => pyruvate (module M00001, complete in this genome)
1) alpha-D-Glucose <=> alpha-D-Glucose 6-phosphate. ATP + alpha-D-Glucose <=> ADP + alpha-D-Glucose 6-phosphate (R01786, EC 2.7.1.2). Catalysed by glucokinase: KGD84_09525, KGD84_27980. Alternatively: Polyphosphate + alpha-D-Glucose <=> Polyphosphate + alpha-D-Glucose 6-phosphate (R02189, EC 2.7.1.63). Catalysed by polyphosphate glucokinase: KGD84_21035.
2) alpha-D-Glucose 6-phosphate <=> D-Fructose 6-phosphate. Reaction R13199 (pgi), as in step 9 of module M00004.
3) D-Fructose 6-phosphate <=> D-Fructose 1,6-bisphosphate. ATP + D-Fructose 6-phosphate <=> ADP + D-Fructose 1,6-bisphosphate (R00756, EC 2.7.1.11). Catalysed by ATP-dependent phosphofructokinase / diphosphate-dependent phosphofructokinase: KGD84_09570.
4) D-Fructose 1,6-bisphosphate <=> Glycerone phosphate + D-Glyceraldehyde 3-phosphate (R01068, EC 4.1.2.13). Catalysed by fructose-bisphosphate aldolase, class II: fbaA (KGD84_30815).
5) Glycerone phosphate <=> D-Glyceraldehyde 3-phosphate. D-Glyceraldehyde 3-phosphate <=> Glycerone phosphate (R01015, EC 5.3.1.1). Catalysed by triosephosphate isomerase (TIM): tpiA (KGD84_10155).
6) D-Glyceraldehyde 3-phosphate <=> 3-Phospho-D-glyceroyl phosphate. D-Glyceraldehyde 3-phosphate + Orthophosphate + NAD+ <=> 3-Phospho-D-glyceroyl phosphate + NADH + H+ (R01061, EC 1.2.1.12). Catalysed by glyceraldehyde 3-phosphate dehydrogenase (phosphorylating): gap (KGD84_10145).
7) 3-Phospho-D-glyceroyl phosphate <=> 3-Phospho-D-glycerate. ATP + 3-Phospho-D-glycerate <=> ADP + 3-Phospho-D-glyceroyl phosphate (R01512, EC 2.7.2.3). Catalysed by phosphoglycerate kinase: KGD84_10150.
8) 3-Phospho-D-glycerate <=> 2-Phospho-D-glycerate. 2-Phospho-D-glycerate <=> 3-Phospho-D-glycerate (R01518, EC 5.4.2.11). Catalysed by 2,3-bisphosphoglycerate-dependent phosphoglycerate mutase: KGD84_02970.
9) 2-Phospho-D-glycerate <=> Phosphoenolpyruvate. 2-Phospho-D-glycerate <=> Phosphoenolpyruvate + H2O (R00658, EC 4.2.1.11). Catalysed by enolase 1/2/3: eno (KGD84_27400).
10) Phosphoenolpyruvate <=> Pyruvate. ATP + Pyruvate <=> ADP + Phosphoenolpyruvate (R00200, EC 2.7.1.40). Catalysed by pyruvate kinase: pyk (KGD84_22655).

## Heme biosynthesis, plants and bacteria, glutamate => heme (module M00121, complete in this genome)
1) L-Glutamate <=> L-Glutamyl-tRNA(Glu). tRNA(Glu) + L-Glutamate + ATP <=> L-Glutamyl-tRNA(Glu) + Diphosphate + AMP (R05578, EC 6.1.1.17). Catalysed by glutamyl-tRNA synthetase: KGD84_26635.
2) L-Glutamyl-tRNA(Glu) <=> (S)-4-Amino-5-oxopentanoate. L-Glutamyl-tRNA(Glu) + NADPH + H+ <=> (S)-4-Amino-5-oxopentanoate + tRNA(Glu) + NADP+ (R04109, EC 1.2.1.70). Catalysed by glutamyl-tRNA reductase: KGD84_02710.
3) (S)-4-Amino-5-oxopentanoate <=> 5-Aminolevulinate. 5-Aminolevulinate <=> (S)-4-Amino-5-oxopentanoate (R02272, EC 5.4.3.8). Catalysed by glutamate-1-semialdehyde 2,1-aminomutase: hemL (KGD84_02860), KGD84_06435.
4) 5-Aminolevulinate <=> Porphobilinogen. 2 5-Aminolevulinate <=> Porphobilinogen + 2 H2O (R00036, EC 4.2.1.24). Catalysed by porphobilinogen synthase: hemB (KGD84_02725).
5) Porphobilinogen <=> Hydroxymethylbilane. 4 Porphobilinogen + H2O <=> Hydroxymethylbilane + 4 Ammonia (R00084, EC 2.5.1.61). Catalysed by hydroxymethylbilane synthase: hemC (KGD84_02715).
6) Hydroxymethylbilane <=> Uroporphyrinogen III. Hydroxymethylbilane <=> Uroporphyrinogen III + H2O (R03165, EC 4.2.1.75). Catalysed by uroporphyrinogen-III synthase: KGD84_15245; uroporphyrinogen III methyltransferase / synthase: KGD84_02720.
7) Uroporphyrinogen III <=> Coproporphyrinogen III. Uroporphyrinogen III <=> Coproporphyrinogen III + 4 CO2 (R03197, EC 4.1.1.37). Catalysed by uroporphyrinogen decarboxylase: hemE (KGD84_11240).
8) Coproporphyrinogen III <=> Protoporphyrinogen IX. Coproporphyrinogen III + 2 S-Adenosyl-L-methionine <=> Protoporphyrinogen IX + 2 CO2 + 2 L-Methionine + 2 5'-Deoxyadenosine (R06895, EC 1.3.98.3). Catalysed by oxygen-independent coproporphyrinogen III oxidase: KGD84_04045.
9) Protoporphyrinogen IX <=> Protoporphyrin. Protoporphyrinogen IX + 3 Oxygen <=> Protoporphyrin + 3 Hydrogen peroxide (R03222, EC 1.3.3.4). Catalysed by protoporphyrinogen/coproporphyrinogen III oxidase: hemG (KGD84_11250), KGD84_13330, KGD84_18415. Alternatively: Protoporphyrinogen IX + 3 Quinone <=> Protoporphyrin + 3 Hydroquinone (R09489, EC 1.3.5.3). Catalysed by menaquinone-dependent protoporphyrinogen oxidase: KGD84_19320.
10) Protoporphyrin <=> Heme. Protoporphyrin + Fe2+ <=> Heme + 2 H+ (R00310, EC 4.98.1.1). Catalysed by protoporphyrin/coproporphyrin ferrochelatase: KGD84_10910.

## Histidine biosynthesis, PRPP => histidine (module M00026, complete in this genome)
1) 5-Phospho-alpha-D-ribose 1-diphosphate <=> 1-(5-Phospho-D-ribosyl)-ATP. 1-(5-Phospho-D-ribosyl)-ATP + Diphosphate <=> ATP + 5-Phospho-alpha-D-ribose 1-diphosphate (R01071, EC 2.4.2.17). Catalysed by ATP phosphoribosyltransferase: KGD84_01180.
2) 1-(5-Phospho-D-ribosyl)-ATP <=> Phosphoribosyl-AMP. 1-(5-Phospho-D-ribosyl)-ATP + H2O <=> Phosphoribosyl-AMP + Diphosphate (R04035, EC 3.6.1.31). Catalysed by phosphoribosyl-ATP pyrophosphohydrolase: KGD84_01175.
3) Phosphoribosyl-AMP <=> 5-(5-Phospho-D-ribosylaminoformimino)-1-(5-phosphoribosyl)-imidazole-4-carboxamide. Phosphoribosyl-AMP + H2O <=> 5-(5-Phospho-D-ribosylaminoformimino)-1-(5-phosphoribosyl)-imidazole-4-carboxamide (R04037, EC 3.5.4.19). Catalysed by phosphoribosyl-AMP cyclohydrolase: hisI (KGD84_22755).
4) 5-(5-Phospho-D-ribosylaminoformimino)-1-(5-phosphoribosyl)-imidazole-4-carboxamide <=> N-(5'-Phospho-D-1'-ribulosylformimino)-5-amino-1-(5''-phospho-D-ribosyl)-4-imidazolecarboxamide (R04640, EC 5.3.1.16). Catalysed by phosphoribosyl isomerase A: priA (KGD84_22785).
5) N-(5'-Phospho-D-1'-ribulosylformimino)-5-amino-1-(5''-phospho-D-ribosyl)-4-imidazolecarboxamide <=> D-erythro-1-(Imidazol-4-yl)glycerol 3-phosphate. N-(5'-Phospho-D-1'-ribulosylformimino)-5-amino-1-(5''-phospho-D-ribosyl)-4-imidazolecarboxamide + L-Glutamine <=> D-erythro-1-(Imidazol-4-yl)glycerol 3-phosphate + 1-(5'-Phosphoribosyl)-5-amino-4-imidazolecarboxamide + L-Glutamate (R04558, EC 4.3.2.10). Catalysed by imidazole glycerol-phosphate synthase subunit HisF: hisF (KGD84_22780); imidazole glycerol-phosphate synthase subunit HisH: hisH (KGD84_22790).
6) D-erythro-1-(Imidazol-4-yl)glycerol 3-phosphate <=> 3-(Imidazol-4-yl)-2-oxopropyl phosphate. D-erythro-1-(Imidazol-4-yl)glycerol 3-phosphate <=> 3-(Imidazol-4-yl)-2-oxopropyl phosphate + H2O (R03457, EC 4.2.1.19). Catalysed by imidazoleglycerol-phosphate dehydratase: hisB (KGD84_22800).
7) 3-(Imidazol-4-yl)-2-oxopropyl phosphate <=> L-Histidinol phosphate. L-Histidinol phosphate + 2-Oxoglutarate <=> 3-(Imidazol-4-yl)-2-oxopropyl phosphate + L-Glutamate (R03243, EC 2.6.1.9). Catalysed by histidinol-phosphate aminotransferase: KGD84_13875, KGD84_22805, hisC (KGD84_30860).
8) L-Histidinol phosphate <=> L-Histidinol. L-Histidinol phosphate + H2O <=> L-Histidinol + Orthophosphate (R03013, EC 3.1.3.15). Catalysed by histidinol-phosphatase: hisN (KGD84_05520).
9) L-Histidinol <=> L-Histidinal. L-Histidinol + NAD+ <=> L-Histidinal + NADH + H+ (R03012, EC 1.1.1.23). Catalysed by histidinol dehydrogenase: hisD (KGD84_22810).
10) L-Histidinal <=> L-Histidine. L-Histidinal + H2O + NAD+ <=> L-Histidine + NADH + H+ (R01163, EC 1.1.1.23). Catalysed by histidinol dehydrogenase: hisD.

## Lysine biosynthesis, succinyl-DAP pathway, aspartate => lysine (module M00016, complete in this genome)
1) L-Aspartate <=> 4-Phospho-L-aspartate. ATP + L-Aspartate <=> ADP + 4-Phospho-L-aspartate (R00480, EC 2.7.2.4). Catalysed by aspartate kinase: KGD84_31380.
2) 4-Phospho-L-aspartate <=> L-Aspartate 4-semialdehyde. L-Aspartate 4-semialdehyde + Orthophosphate + NADP+ <=> 4-Phospho-L-aspartate + NADPH + H+ (R02291, EC 1.2.1.11). Catalysed by aspartate-semialdehyde dehydrogenase: KGD84_31375.
3) L-Aspartate 4-semialdehyde <=> (2S,4S)-4-Hydroxy-2,3,4,5-tetrahydrodipicolinate. L-Aspartate 4-semialdehyde + Pyruvate <=> (2S,4S)-4-Hydroxy-2,3,4,5-tetrahydrodipicolinate + H2O (R10147, EC 4.3.3.7). Catalysed by 4-hydroxy-tetrahydrodipicolinate synthase: KGD84_19725, KGD84_20020, dapA (KGD84_24120).
4) (2S,4S)-4-Hydroxy-2,3,4,5-tetrahydrodipicolinate <=> 2,3,4,5-Tetrahydrodipicolinate. 2,3,4,5-Tetrahydrodipicolinate + NAD+ + H2O <=> (2S,4S)-4-Hydroxy-2,3,4,5-tetrahydrodipicolinate + NADH + H+ (R04198, EC 1.17.1.8). Catalysed by 4-hydroxy-tetrahydrodipicolinate reductase: KGD84_24150. Alternatively: 2,3,4,5-Tetrahydrodipicolinate + NADP+ + H2O <=> (2S,4S)-4-Hydroxy-2,3,4,5-tetrahydrodipicolinate + NADPH + H+ (R04199, EC 1.17.1.8). Catalysed by 4-hydroxy-tetrahydrodipicolinate reductase: KGD84_24150.
5) 2,3,4,5-Tetrahydrodipicolinate <=> N-Succinyl-2-L-amino-6-oxoheptanedioate. Succinyl-CoA + 2,3,4,5-Tetrahydrodipicolinate + H2O <=> CoA + N-Succinyl-2-L-amino-6-oxoheptanedioate (R04365, EC 2.3.1.117). Catalysed by 2,3,4,5-tetrahydropyridine-2,6-dicarboxylate N-succinyltransferase: KGD84_05005.
6) N-Succinyl-2-L-amino-6-oxoheptanedioate <=> N-Succinyl-LL-2,6-diaminoheptanedioate. N-Succinyl-LL-2,6-diaminoheptanedioate + 2-Oxoglutarate <=> N-Succinyl-2-L-amino-6-oxoheptanedioate + L-Glutamate (R04475, EC 2.6.1.17). Catalysed by acetylornithine/N-succinyldiaminopimelate aminotransferase: KGD84_09865; N-succinyldiaminopimelate aminotransferase: KGD84_26310.
7) N-Succinyl-LL-2,6-diaminoheptanedioate <=> LL-2,6-Diaminoheptanedioate. N-Succinyl-LL-2,6-diaminoheptanedioate + H2O <=> Succinate + LL-2,6-Diaminoheptanedioate (R02734, EC 3.5.1.18). Catalysed by succinyl-diaminopimelate desuccinylase: KGD84_05010.
8) LL-2,6-Diaminoheptanedioate <=> meso-2,6-Diaminoheptanedioate (R02735, EC 5.1.1.7). Catalysed by diaminopimelate epimerase: KGD84_23970.
9) meso-2,6-Diaminoheptanedioate <=> L-Lysine. meso-2,6-Diaminoheptanedioate <=> L-Lysine + CO2 (R00451, EC 4.1.1.20). Catalysed by diaminopimelate decarboxylase: lysA (KGD84_25885).

## Methionine biosynthesis, aspartate => homoserine => methionine (module M00017, complete in this genome)
1) L-Aspartate <=> 4-Phospho-L-aspartate. Reaction R00480 (KGD84_31380), as in step 1 of module M00016.
2) 4-Phospho-L-aspartate <=> L-Aspartate 4-semialdehyde. Reaction R02291 (KGD84_31375), as in step 2 of module M00016.
3) L-Aspartate 4-semialdehyde <=> L-Homoserine. L-Homoserine + NAD+ <=> L-Aspartate 4-semialdehyde + NADH + H+ (R01773, EC 1.1.1.3). Catalysed by homoserine dehydrogenase: KGD84_25880. Alternatively: L-Homoserine + NADP+ <=> L-Aspartate 4-semialdehyde + NADPH + H+ (R01775, EC 1.1.1.3). Catalysed by homoserine dehydrogenase: KGD84_25880.
4) L-Homoserine <=> O-Succinyl-L-homoserine. Succinyl-CoA + L-Homoserine <=> CoA + O-Succinyl-L-homoserine (R01777, EC 2.3.1.46). Catalysed by homoserine O-acetyltransferase/O-succinyltransferase: KGD84_21810.
5) O-Succinyl-L-homoserine <=> L-Cystathionine. O-Succinyl-L-homoserine + L-Cysteine <=> L-Cystathionine + Succinate (R03260, EC 2.5.1.48). Catalysed by cystathionine gamma-synthase: KGD84_27325.
6) From the product of step 3: L-Homoserine <=> O-Phospho-L-homoserine. ATP + L-Homoserine <=> ADP + O-Phospho-L-homoserine (R01771, EC 2.7.1.39). Catalysed by homoserine kinase: KGD84_25870.
7) O-Phospho-L-homoserine <=> L-Cystathionine. Reaction R13363.
8) L-Cystathionine <=> L-Homocysteine. L-Cystathionine + H2O <=> L-Homocysteine + Ammonia + Pyruvate (R01286, EC 4.4.1.13). Catalysed by cysteine-S-conjugate beta-lyase: KGD84_18305.
9) L-Homocysteine <=> L-Methionine. 5-Methyltetrahydrofolate + L-Homocysteine <=> Tetrahydrofolate + L-Methionine (R00946, EC 2.1.1.13). Catalysed by 5-methyltetrahydrofolate--homocysteine methyltransferase: metH (KGD84_20425). Alternatively: 5-Methyltetrahydropteroyltri-L-glutamate + L-Homocysteine <=> Tetrahydropteroyltri-L-glutamate + L-Methionine (R04405, EC 2.1.1.14). Catalysed by 5-methyltetrahydropteroyltriglutamate--homocysteine methyltransferase: metE (KGD84_23415).

## Cobalamin biosynthesis, cobyrinate a,c-diamide => cobalamin (module M00122, complete in this genome)
1) Cob(II)yrinate a,c diamide <=> Adenosyl cobyrinate a,c diamide. 2 ATP + 2 Cob(II)yrinate a,c diamide + [Reduced NADPH---hemoprotein reductase] <=> 2 Triphosphate + 2 Adenosyl cobyrinate a,c diamide + [Oxidized NADPH---hemoprotein reductase] (R12184, EC 2.5.1.17). Catalysed by cob(I)alamin adenosyltransferase: KGD84_25770; cob(I)alamin adenosyltransferase: cobO (KGD84_13865).
2) Adenosyl cobyrinate a,c diamide <=> Adenosyl cobyrinate hexaamide. Adenosyl cobyrinate a,c diamide + 4 L-Glutamine + 4 ATP + 4 H2O <=> Adenosyl cobyrinate hexaamide + 4 L-Glutamate + 4 Orthophosphate + 4 ADP (R05225, EC 6.3.5.10). Catalysed by adenosylcobyric acid synthase: KGD84_13885.
3) Adenosyl cobyrinate hexaamide <=> Adenosyl cobinamide. ATP + Adenosyl cobyrinate hexaamide + (R)-1-Aminopropan-2-ol <=> ADP + Orthophosphate + Adenosyl cobinamide (R07302, EC 6.3.1.10). Catalysed by adenosylcobinamide-phosphate synthase: KGD84_07705.
4) Adenosyl cobinamide <=> Adenosyl cobinamide phosphate. Adenosyl cobinamide + ATP <=> Adenosyl cobinamide phosphate + ADP (R05221, EC 2.7.1.156). Catalysed by adenosylcobinamide kinase / adenosylcobinamide-phosphate guanylyltransferase: KGD84_09360. Alternatively: Adenosyl cobinamide + GTP <=> Adenosyl cobinamide phosphate + GDP (R06558, EC 2.7.1.156). Catalysed by adenosylcobinamide kinase / adenosylcobinamide-phosphate guanylyltransferase: KGD84_09360.
- Alternative to steps 3-4: Adenosyl cobyrinate hexaamide <=> Adenosyl cobinamide phosphate. Adenosyl cobyrinate hexaamide + D-1-Aminopropan-2-ol O-phosphate + ATP <=> Adenosyl cobinamide phosphate + ADP + Orthophosphate (R06529, EC 6.3.1.10). Catalysed by adenosylcobinamide-phosphate synthase: KGD84_07705.
5) Adenosyl cobinamide phosphate <=> Adenosine-GDP-cobinamide. Adenosyl cobinamide phosphate + GTP <=> Adenosine-GDP-cobinamide + Diphosphate (R05222, EC 2.7.7.62). Catalysed by adenosylcobinamide kinase / adenosylcobinamide-phosphate guanylyltransferase: KGD84_09360.
6) New starting compound: Dimethylbenzimidazole <=> N1-(5-Phospho-alpha-D-ribosyl)-5,6-dimethylbenzimidazole. Nicotinate D-ribonucleotide + Dimethylbenzimidazole <=> Nicotinate + N1-(5-Phospho-alpha-D-ribosyl)-5,6-dimethylbenzimidazole + H+ (R04148, EC 2.4.2.21). Catalysed by nicotinate-nucleotide--dimethylbenzimidazole phosphoribosyltransferase: cobT (KGD84_07755).
7) N1-(5-Phospho-alpha-D-ribosyl)-5,6-dimethylbenzimidazole <=> alpha-Ribazole. N1-(5-Phospho-alpha-D-ribosyl)-5,6-dimethylbenzimidazole + H2O <=> alpha-Ribazole + Orthophosphate (R04594, EC 3.1.3.73). Catalysed by ribonuclease H / adenosylcobalamin/alpha-ribazole phosphatase: KGD84_10820.
8) Adenosine-GDP-cobinamide + alpha-Ribazole <=> Cobamide coenzyme. Cobamide coenzyme + GMP <=> Adenosine-GDP-cobinamide + alpha-Ribazole (R05223, EC 2.7.8.26). Catalysed by adenosylcobinamide-GDP ribazoletransferase: KGD84_09355.

## Riboflavin biosynthesis, plants and bacteria, GTP => riboflavin/FMN/FAD (module M00125, complete in this genome)
1) GTP <=> 2,5-Diamino-6-(5-phospho-D-ribosylamino)pyrimidin-4(3H)-one. GTP + 4 H2O <=> Formate + 2,5-Diamino-6-(5-phospho-D-ribosylamino)pyrimidin-4(3H)-one + 2 Orthophosphate (R00425, EC 3.5.4.25). Catalysed by GTP cyclohydrolase II: KGD84_16865; 3,4-dihydroxy 2-butanone 4-phosphate synthase / GTP cyclohydrolase II: KGD84_23155.
2) 2,5-Diamino-6-(5-phospho-D-ribosylamino)pyrimidin-4(3H)-one <=> 5-Amino-6-(5'-phosphoribosylamino)uracil. 2,5-Diamino-6-(5-phospho-D-ribosylamino)pyrimidin-4(3H)-one + H2O <=> 5-Amino-6-(5'-phosphoribosylamino)uracil + Ammonia (R03459, EC 3.5.4.26). Catalysed by diaminohydroxyphosphoribosylaminopyrimidine deaminase / 5-amino-6-(5-phosphoribosylamino)uracil reductase: KGD84_23550.
3) 5-Amino-6-(5'-phosphoribosylamino)uracil <=> 5-Amino-6-(5'-phospho-D-ribitylamino)uracil. 5-Amino-6-(5'-phospho-D-ribitylamino)uracil + NADP+ <=> 5-Amino-6-(5'-phosphoribosylamino)uracil + NADPH + H+ (R03458, EC 1.1.1.193). Catalysed by diaminohydroxyphosphoribosylaminopyrimidine deaminase / 5-amino-6-(5-phosphoribosylamino)uracil reductase: KGD84_23550.
4) 5-Amino-6-(5'-phospho-D-ribitylamino)uracil <=> 5-Amino-6-(1-D-ribitylamino)uracil. 5-Amino-6-(5'-phospho-D-ribitylamino)uracil + H2O <=> 5-Amino-6-(1-D-ribitylamino)uracil + Orthophosphate (R07280, EC 3.1.3.104). Catalysed by FMN hydrolase / 5-amino-6-(5-phospho-D-ribitylamino)uracil phosphatase: KGD84_29940.
5) New starting compound: D-Ribulose 5-phosphate <=> L-3,4-Dihydroxybutan-2-one 4-phosphate. D-Ribulose 5-phosphate <=> L-3,4-Dihydroxybutan-2-one 4-phosphate + Formate (R07281, EC 4.1.99.12). Catalysed by 3,4-dihydroxy 2-butanone 4-phosphate synthase / GTP cyclohydrolase II: KGD84_23155.
6) 5-Amino-6-(1-D-ribitylamino)uracil + L-3,4-Dihydroxybutan-2-one 4-phosphate <=> 6,7-Dimethyl-8-(D-ribityl)lumazine. 5-Amino-6-(1-D-ribitylamino)uracil + L-3,4-Dihydroxybutan-2-one 4-phosphate <=> 6,7-Dimethyl-8-(D-ribityl)lumazine + 2 H2O + Orthophosphate (R04457, EC 2.5.1.78). Catalysed by 6,7-dimethyl-8-ribityllumazine synthase: KGD84_23150.
7) 6,7-Dimethyl-8-(D-ribityl)lumazine <=> Riboflavin. 2 6,7-Dimethyl-8-(D-ribityl)lumazine <=> Riboflavin + 5-Amino-6-(1-D-ribitylamino)uracil (R00066, EC 2.5.1.9). Catalysed by riboflavin synthase: KGD84_23160.
8) Riboflavin <=> FMN. ATP + Riboflavin <=> ADP + FMN (R00549, EC 2.7.1.26). Catalysed by riboflavin kinase / FMN adenylyltransferase: KGD84_06780.
9) FMN <=> FAD. ATP + FMN <=> Diphosphate + FAD (R00161, EC 2.7.7.2). Catalysed by riboflavin kinase / FMN adenylyltransferase: KGD84_06780.

## Leucine degradation, leucine => acetoacetate + acetyl-CoA (module M00036, complete in this genome)
1) L-Leucine <=> 4-Methyl-2-oxopentanoate. L-Leucine + 2-Oxoglutarate <=> 4-Methyl-2-oxopentanoate + L-Glutamate (R01090, EC 2.6.1.42). Catalysed by branched-chain amino acid aminotransferase: KGD84_08835, KGD84_26670.
2) 4-Methyl-2-oxopentanoate + Enzyme N6-(lipoyl)lysine => [Dihydrolipoyllysine-residue (2-methylpropanoyl)transferase] S-(3-methylbutanoyl)dihydrolipoyllysine. 4-Methyl-2-oxopentanoate + Thiamin diphosphate <=> 3-Methyl-1-hydroxybutyl-ThPP + CO2 (R07601, EC 1.2.4.4). Catalysed by 2-oxoisovalerate dehydrogenase E1 component subunit alpha: pdhA (KGD84_01405), KGD84_08970, pdhA (KGD84_31935); 2-oxoisovalerate dehydrogenase E1 component subunit beta: KGD84_01410, KGD84_08975, KGD84_31940. Then: 3-Methyl-1-hydroxybutyl-ThPP + Enzyme N6-(lipoyl)lysine <=> [Dihydrolipoyllysine-residue (2-methylpropanoyl)transferase] S-(3-methylbutanoyl)dihydrolipoyllysine + Thiamin diphosphate (R07602, EC 1.2.4.4). Catalysed by 2-oxoisovalerate dehydrogenase E1 component subunit alpha: pdhA, KGD84_08970; 2-oxoisovalerate dehydrogenase E1 component subunit beta: KGD84_01410, KGD84_08975, KGD84_31940.
3) [Dihydrolipoyllysine-residue (2-methylpropanoyl)transferase] S-(3-methylbutanoyl)dihydrolipoyllysine <=> 3-Methylbutanoyl-CoA + Enzyme N6-(dihydrolipoyl)lysine. 3-Methylbutanoyl-CoA + Enzyme N6-(dihydrolipoyl)lysine <=> CoA + [Dihydrolipoyllysine-residue (2-methylpropanoyl)transferase] S-(3-methylbutanoyl)dihydrolipoyllysine (R04097, EC 2.3.1.168). Catalysed by 2-oxoisovalerate dehydrogenase E2 component (dihydrolipoyl transacylase): KGD84_01415, KGD84_31945.
4) Enzyme N6-(dihydrolipoyl)lysine <=> Enzyme N6-(lipoyl)lysine. Enzyme N6-(dihydrolipoyl)lysine + NAD+ <=> Enzyme N6-(lipoyl)lysine + NADH + H+ (R07618, EC 1.8.1.4). Catalysed by dihydrolipoyl dehydrogenase: lpdA (KGD84_01135), lpdA (KGD84_09345).
5) From the product of step 3: 3-Methylbutanoyl-CoA <=> 3-Methylcrotonyl-CoA. 3-Methylbutanoyl-CoA + FAD <=> 3-Methylcrotonyl-CoA + FADH2 (R04095, EC 1.3.8.7). Catalysed by acyl-CoA dehydrogenase: KGD84_08685, KGD84_10740, KGD84_14065.
6) 3-Methylcrotonyl-CoA <=> 3-Methylglutaconyl-CoA. ATP + 3-Methylcrotonyl-CoA + HCO3- <=> ADP + Orthophosphate + 3-Methylglutaconyl-CoA (R04138, EC 6.4.1.4). Catalysed by 3-methylcrotonyl-CoA carboxylase alpha subunit: KGD84_08875; 3-methylcrotonyl-CoA carboxylase beta subunit: KGD84_08880.
7) 3-Methylglutaconyl-CoA <=> (S)-3-Hydroxy-3-methylglutaryl-CoA. (S)-3-Hydroxy-3-methylglutaryl-CoA <=> 3-Methylglutaconyl-CoA + H2O (R02085, EC 4.2.1.18). Catalysed by methylglutaconyl-CoA hydratase: KGD84_08525.
8) (S)-3-Hydroxy-3-methylglutaryl-CoA <=> Acetoacetate. (S)-3-Hydroxy-3-methylglutaryl-CoA <=> Acetyl-CoA + Acetoacetate (R01360, EC 4.1.3.4). Catalysed by hydroxymethylglutaryl-CoA lyase: KGD84_22545.

## Gluconeogenesis, oxaloacetate => fructose-6P (module M00003, complete in this genome)
1) Oxaloacetate <=> Phosphoenolpyruvate. GTP + Oxaloacetate <=> GDP + Phosphoenolpyruvate + CO2 (R00431, EC 4.1.1.32). Catalysed by phosphoenolpyruvate carboxykinase (GTP): KGD84_03970. Alternatively: ITP + Oxaloacetate <=> IDP + Phosphoenolpyruvate + CO2 (R00726, EC 4.1.1.32). Catalysed by phosphoenolpyruvate carboxykinase (GTP): KGD84_03970.
2) Phosphoenolpyruvate <=> 2-Phospho-D-glycerate. Reaction R00658 (eno), as in step 9 of module M00001.
3) 2-Phospho-D-glycerate <=> 3-Phospho-D-glycerate. Reaction R01518 (KGD84_02970), as in step 8 of module M00001.
4) 3-Phospho-D-glycerate <=> 3-Phospho-D-glyceroyl phosphate. Reaction R01512 (KGD84_10150), as in step 7 of module M00001.
5) 3-Phospho-D-glyceroyl phosphate <=> D-Glyceraldehyde 3-phosphate. Reaction R01061 (gap), as in step 6 of module M00001.
6) D-Glyceraldehyde 3-phosphate <=> Glycerone phosphate. Reaction R01015 (tpiA), as in step 5 of module M00001.
7) Glycerone phosphate + D-Glyceraldehyde 3-phosphate <=> D-Fructose 1,6-bisphosphate. Reaction R01068 (fbaA), as in step 4 of module M00001.
8) D-Fructose 1,6-bisphosphate <=> D-Fructose 6-phosphate. D-Fructose 1,6-bisphosphate + H2O <=> D-Fructose 6-phosphate + Orthophosphate (R00762, EC 3.1.3.11). Catalysed by fructose-1,6-bisphosphatase II: glpX (KGD84_27135).

## Heme biosynthesis, bacteria, glutamyl-tRNA => coproporphyrin III => heme (module M00926, complete in this genome)
1) L-Glutamyl-tRNA(Glu) <=> (S)-4-Amino-5-oxopentanoate. Reaction R04109 (KGD84_02710), as in step 2 of module M00121.
2) (S)-4-Amino-5-oxopentanoate <=> 5-Aminolevulinate. Reaction R02272 (hemL, KGD84_06435), as in step 3 of module M00121.
3) 5-Aminolevulinate <=> Porphobilinogen. Reaction R00036 (hemB), as in step 4 of module M00121.
4) Porphobilinogen <=> Hydroxymethylbilane. Reaction R00084 (hemC), as in step 5 of module M00121.
5) Hydroxymethylbilane <=> Uroporphyrinogen III. Reaction R03165 (KGD84_15245, KGD84_02720), as in step 6 of module M00121.
6) Uroporphyrinogen III <=> Coproporphyrinogen III. Reaction R03197 (hemE), as in step 7 of module M00121.
7) Coproporphyrinogen III <=> Coproporphyrin III. Coproporphyrinogen III + 3 Oxygen <=> Coproporphyrin III + 3 Hydrogen peroxide (R04178, EC 1.3.3.15). Catalysed by protoporphyrinogen/coproporphyrinogen III oxidase: hemG, KGD84_13330, KGD84_18415.
8) Coproporphyrin III <=> Fe-coproporphyrin III. Fe-coproporphyrin III + 2 H+ <=> Coproporphyrin III + Fe2+ (R11329, EC 4.99.1.9). Catalysed by protoporphyrin/coproporphyrin ferrochelatase: KGD84_10910.
9) Fe-coproporphyrin III <=> Heme. Fe-coproporphyrin III + 2 Hydrogen peroxide <=> Heme + 2 CO2 + 4 H2O (R11522, EC 1.3.98.5). Catalysed by hydrogen peroxide-dependent heme synthase: KGD84_11255.

## Siroheme biosynthesis, glutamyl-tRNA => siroheme (module M00846, complete in this genome)
1) L-Glutamyl-tRNA(Glu) <=> (S)-4-Amino-5-oxopentanoate. Reaction R04109 (KGD84_02710), as in step 2 of module M00121.
